One subsystem of 778 (emmaatlls/git_repository_emma), a genome-scale metabolic model of an organism or community that the file does not name: 17 reactions and 10 genes.
The model file names no subsystems; reactions are grouped by the subsystem or pathway that their identifiers have in BiGG, VMH, KEGG or MetaCyc, so a group may be only a fragment of its pathway.

reaction | equation | compartment | EC | gene rule | PMID
Ampicilin  transport out via proton antiport TtgABC system  cytoplasmexternal | Ampicillin [cytosol] + H+ [periplasm] -> Ampicillin [extracellular space] + H+ [cytosol] | several | - | (CMBLPF_00054 and CMBLPF_00055) or (CMBLPF_02343 and CMBLPF_02344) | -
Ampicilin  transport out via proton antiport TtgABC system  periplasmexternal | Ampicillin [periplasm] + H+ [periplasm] -> Ampicillin [extracellular space] + H+ [cytosol] | several | - | (CMBLPF_00054 and CMBLPF_00055) or (CMBLPF_02343 and CMBLPF_02344) | -
Chloramphenicol extrusion | Chloramphenicol [cytosol] + H+ [periplasm] -> Chloramphenicol [extracellular space] + H+ [cytosol] | several | - | (CMBLPF_00054 and CMBLPF_00055) or (CMBLPF_02343 and CMBLPF_02344) | -
Formaldehyde extrusion pump | Formaldehyde [cytosol] + H+ [periplasm] -> Formaldehyde [extracellular space] + H+ [cytosol] | several | - | CMBLPF_03685 and CMBLPF_03747 and CMBLPF_05670 | -
Formaldehyde extrusion  pp | Formaldehyde [cytosol] + H+ [periplasm] -> Formaldehyde [periplasm] + H+ [cytosol] | several | - | CMBLPF_01164 | -
Indole 3 acetic acid export  periplasm | H+ [periplasm] + Indole 3 acetate [cytosol] -> H+ [cytosol] + Indole 3 acetate [periplasm] | several | - | CMBLPF_01602 | -
Indole transport out via proton antiport  cytosolexternal | H+ [periplasm] + Indole [cytosol] -> H+ [cytosol] + Indole [extracellular space] | several | - | (CMBLPF_00054 and CMBLPF_00055) or (CMBLPF_02343 and CMBLPF_02344) | -
Indole transport out via proton antiport  periplasmexternal | H+ [periplasm] + Indole [periplasm] -> H+ [cytosol] + Indole [extracellular space] | several | - | (CMBLPF_00054 and CMBLPF_00055) or (CMBLPF_02343 and CMBLPF_02344) | -
M xylene  transport out via proton antiport  cytosolexternal | H+ [periplasm] + M-Xylene [cytosol] -> H+ [cytosol] + M-Xylene [extracellular space] | several | - | (CMBLPF_00054 and CMBLPF_00055) or (CMBLPF_02343 and CMBLPF_02344) | -
M xylene transport out via proton antiport  periplasmexternal | H+ [periplasm] + M-Xylene [periplasm] -> H+ [cytosol] + M-Xylene [extracellular space] | several | - | (CMBLPF_00054 and CMBLPF_00055) or (CMBLPF_02343 and CMBLPF_02344) | -
P xylene  transport out via proton antiport  cytosolexternal | H+ [periplasm] + P-methyltoluene [cytosol] -> H+ [cytosol] + P-methyltoluene [extracellular space] | several | - | (CMBLPF_00054 and CMBLPF_00055) or (CMBLPF_02343 and CMBLPF_02344) | -
P xylene transport out via proton antiport  periplasmexternal | H+ [periplasm] + P-methyltoluene [periplasm] -> H+ [cytosol] + P-methyltoluene [extracellular space] | several | - | (CMBLPF_00054 and CMBLPF_00055) or (CMBLPF_02343 and CMBLPF_02344) | -
Toluene  transport out via proton antiport  cytosolexternal | H+ [periplasm] + Toluene [cytosol] -> H+ [cytosol] + Toluene [extracellular space] | several | - | (CMBLPF_00054 and CMBLPF_00055) or (CMBLPF_02343 and CMBLPF_02344) | -
Toluene  transport out via proton antiport  cytosolperiplasm | H+ [periplasm] + Toluene [cytosol] -> H+ [cytosol] + Toluene [periplasm] | several | - | CMBLPF_05607 | -
Toluene transport out via proton antiport  periplasmexternal | H+ [periplasm] + Toluene [periplasm] -> H+ [cytosol] + Toluene [extracellular space] | several | - | (CMBLPF_00054 and CMBLPF_00055) or (CMBLPF_02343 and CMBLPF_02344) | -
Tetracycline transport via TtgABC  system | H+ [periplasm] + Tetracycline [cytosol] -> H+ [cytosol] + Tetracycline [extracellular space] | several | - | (CMBLPF_00054 and CMBLPF_00055) or (CMBLPF_02343 and CMBLPF_02344) | -
Tetracycline Efflux  MSF | H+ [periplasm] + Tetracycline [cytosol] -> H+ [cytosol] + Tetracycline [periplasm] | several | - | CMBLPF_05607 | -

Subsystem: Transport, solvent extrusion